AGORA2 Bacteroides finegoldii DSM 17565: Reactions with no subsystem
Organism: Bacteroides finegoldii DSM 17565
10 reactions and 3 genes.

1. ATP synthase (four protons for one ATP), periplasmatic (ATPS4pp)
   ADP [cytosol] + 4 H+ [periplasm] + phosphate [cytosol] -> ATP [cytosol] + H2O [cytosol] + 3 H+ [cytosol]

2. cytochrome oxidase bd (ubiquinol-8: 2 protons), periplasmatic (CYTBDpp)
   2 H+ [cytosol] + 0.5 O2 [cytosol] + Ubiquinol-8 [cytosol] -> H2O [cytosol] + 2 H+ [periplasm] + Ubiquinone-8 [cytosol]

3. hydrogen:ferredoxin oxidoreductase (HYD4), EC 1.12.7.2
   Reduced ferredoxin -> Oxidized ferredoxin + Hydrogen  (cytosol)

4. hydrogenase (ubiquinone-8: 2 protons), periplasmatic (HYD1pp)
   Hydrogen [cytosol] + 2 H+ [cytosol] + Ubiquinone-8 [cytosol] -> 2 H+ [periplasm] + Ubiquinol-8 [cytosol]

5. NADH dehydrogenase (ubiquinone-8 ) (NADH5), EC 1.6.5.3
   H+ + NADH + Ubiquinone-8 -> NAD+ + Ubiquinol-8  (cytosol)
   Genes: 483215.6.peg.3354 or (483215.6.peg.461 and 483215.6.peg.462)
   MetaNetX MNXR83430

6. NADH dehydrogenase (ubiquinone-8 & 3.5 protons), periplasmatic (NADH6pp)
   4.5 H+ [cytosol] + NADH [cytosol] + Ubiquinone-8 [cytosol] -> 3.5 H+ [periplasm] + NAD+ [cytosol] + Ubiquinol-8 [cytosol]

7. NADH dehydrogenase (demethylmenaquinone-8 & 0 protons) (NADH9), EC 1.6.5.3
   2-Demethylmenaquinone 8 + H+ + NADH -> 2-Demethylmenaquinol 8 + NAD+  (cytosol)
   Genes: 483215.6.peg.3354 or (483215.6.peg.461 and 483215.6.peg.462)
   MetaNetX MNXR26765

8. biomass536
   0.0078094 acyl carrier protein + 0.029088 Peptidoglycan polymer (n subunits) + 0.50006 L-alanine + 0.0078094 S-Adenosyl-L-methionine + 0.28827 L-arginine + 0.23468 L-asparagine + 0.23468 L-aspartate + 40.1701 ATP + 0.0078094 calcium(2+) + 0.0078094 Chloride + 0.0078094 CoA + 0.0078094 Co2+ + 0.029088 core oligosaccharide lipid A + 0.12988 CTP + 0.0078094 Cu2+ + 0.08898 L-cysteine + 0.011747 dATP + 0.011747 dCTP + 0.011747 dGTP + DNA replication + 0.02504 dTDP-L-rhamnose + 0.011747 dTTP + 0.0078094 FAD + 0.0078094 Fe2+ + 0.0078094 Fe3+ + 0.25601 L-glutamine + 0.25601 L-glutamate + 0.5958 Glycine + 0.2091 GTP + 34.7965 H2O + 0.092623 L-histidine + 0.28255 L-isoleucine + 0.0078094 potassium + 0.02504 KDO(2)-lipid IV(A) with laurate + 0.43866 L-leucine + 0.33355 L-lysine + 0.14934 L-methionine + 0.0078094 magnesium + 0.0078094 Mn2+ + 0.0078094 NAD+ + 0.0078094 NADP+ + 0.18056 L-phenylalanine + 0.21543 L-proline + Protein biosynthesis + 0.0078094 Pyridoxal 5-phosphate + 0.0078094 Riboflavin + RNA transcription + 0.2097 L-serine + 0.0078094 sulfate + 0.24665 L-threonine + 0.055157 L-tryptophan + 0.13425 L-tyrosine + 0.029088 Undecaprenyl diphosphate + 0.14027 UTP + 0.4116 L-valine + 0.0078094 Zinc -> 0.029088 Peptidoglycan polymer (n-1 subunits) + 40 ADP + 0.0078094 apoprotein + Produced biomass + 40 H+ + 39.9922 phosphate + 0.6024 Diphosphate  (cytosol)

9. cytochrome oxidase bd (menaquinol-8: 2 protons), periplasmatic (CYTBD2pp)
   2 H+ [cytosol] + Menaquinol 8 [cytosol] + 0.5 O2 [cytosol] -> H2O [cytosol] + 2 H+ [periplasm] + Menaquinone 8 [cytosol]

10. NADH dehydrogenase (menaquinone-8 & 0 protons) (NADH10), EC 1.6.5.3
   H+ + Menaquinone 8 + NADH -> Menaquinol 8 + NAD+  (cytosol)
   Genes: 483215.6.peg.3354 or (483215.6.peg.461 and 483215.6.peg.462)
   MetaNetX MNXR83428

Genes: 483215.6.peg.3354, 483215.6.peg.461, 483215.6.peg.462